ROS detoxification in Acinetobacter junii NIPH 182
Subsystem of AGORA2 Acinetobacter junii NIPH 182, a genome-scale metabolic model of Acinetobacter junii NIPH 182, version 2.01. It holds 3 reactions and 8 genes.

reaction | equation | compartment | EC | gene rule | PMID
SPODM: Superoxide Dismutase | 2 H+ + 2 superoxide -> Hydrogen peroxide + O2 | cytosol | 1.15.1.1 | F949_RS08395 or F949_RS11520 or F949_RS03695 or WP_004953916.1 | -
THIORDXi: hydrogen peroxide reductase (thioredoxin) | Hydrogen peroxide + Reduced thioredoxin -> 2 H2O + Oxidized thioredoxin | cytosol | 1.11.1.7 | F949_RS11865 or F949_RS12380 | -
r0010: Hydrogen-Peroxide:Hydrogen-Peroxide Oxidoreductase Ec:1.11.1.6 | 2 Hydrogen peroxide -> 2 H2O + O2 | cytosol | 1.11.1.6 | (F949_RS10500 or F949_RS15370) or (F949_RS15370 or F949_RS10500) | -